Organism: Saccharomyces cerevisiae S288C
Source: YMDB

## Proteins
Probable 1-acyl-sn-glycerol-3-phosphate acyltransferase (SLC1, YDL052C, P33333); Glycerol-3-phosphate O-acyltransferase 1 (GPT1, YBL011W, P32784); Glycerol-3-phosphate O-acyltransferase 2 (GPT2, YKR067W, P36148); Lysophospholipid acyltransferase (ALE1, YOR175C, Q08548); CDP-diacylglycerol--glycerol-3-phosphate 3-phosphatidyltransferase (PGS1, YCL004W, P25578); Phosphatidate cytidylyltransferase (CDS1, YBR029C, P38221); Cardiolipin synthase (CRD1, YDL142C, Q07560); Lipase 5 (TGL5, YOR081C, Q12043); Lipase 4 (TGL4, YKR089C, P36165); Phosphatidylglycerophosphatase GEP4, mitochondrial (GEP4, YHR100C, P38812); Taz1p (N1NWI7); Cld1p (N1P9W4); Mitochondrial distribution and morphology protein 35 (MDM35, YKL053C-A, O60200); Mitochondrial distribution and morphology protein 10 (MDM10, YAL010C, P18409); Maintenance of mitochondrial morphology protein 1 (MMM1, YLL006W, P41800); Mitochondrial distribution and morphology protein 34 (MDM34, YGL219C, P53083); Phosphatidate cytidylyltransferase, mitochondrial (TAM41, YGR046W, P53230); Protein UPS1, mitochondrial (UPS1, YLR193C, Q05776); Lysophosphatidic acid:oleoyl-CoA acyltransferase 1 (LOA1, YPR139C, Q06508); Mitochondrial distribution and morphology protein 12 (MDM12, YOL009C, Q92328)

## Metabolites
Coenzyme A; Glycerol 3-phosphate; Pyrophosphate; LPA(16:0/0:0); Cytidine triphosphate; Palmityl-CoA; Dihydroxyacetone phosphate; Cytidine monophosphate; NADPH; NADP; hexadec-2-enoyl-CoA; palmitoyl-CoA; hydron; water; phosphate; PA(16:0/16:1(9Z)); CL(12:0/14:1(11Z)/20:0/26:1(11Z)); 1-MLCL(0:0/16:0/16:0/16:0); 2-MLCL(16:0/16:0/16:0/0:0); CDP-DG(12:0/14:1(11Z)); CDP-DG(20:0/26:1(11Z)); PA(12:0/14:1(11Z)); PGP(16:0/16:0); PG(16:0/16:0); Glycerone phosphate

## Reactions of these enzymes among the pathway's metabolites
1. PA(12:0/14:1(11Z)) + Hydrogen Ion + Cytidine triphosphate => Pyrophosphate + CDP-DG(12:0/14:1(11Z)); enzyme: Phosphatidate cytidylyltransferase (CDS1), Phosphatidate cytidylyltransferase, mitochondrial (TAM41)
2. CDP-DG(12:0/14:1(11Z)) + Glycerol 3-phosphate => PGP(16:0/16:0) + Hydrogen Ion + Cytidine monophosphate; enzyme: CDP-diacylglycerol--glycerol-3-phosphate 3-phosphatidyltransferase (PGS1)
3. PGP(16:0/16:0) + water => phosphate + PG(16:0/16:0); enzyme: Phosphatidylglycerophosphatase GEP4, mitochondrial (GEP4)
4. PG(16:0/16:0) + CDP-DG(20:0/26:1(11Z)) => Cytidine monophosphate + Hydrogen Ion + CL(12:0/14:1(11Z)/20:0/26:1(11Z)); enzyme: Cardiolipin synthase (CRD1)
5. CL(12:0/14:1(11Z)/20:0/26:1(11Z)) => 1-MLCL(0:0/16:0/16:0/16:0); enzyme: Cld1p (N1P9W4)
6. 2-MLCL(16:0/16:0/16:0/0:0) => CL(12:0/14:1(11Z)/20:0/26:1(11Z)); enzyme: Taz1p (N1NWI7)

Pathway: Cardiolipin Biosynthesis CL(12:0/14:1(11Z)/20:0/26:1(11Z)) (PW006536)